SRR9205618.asm1 (Gibbons-Lab/2021_microbiome_course_data): Cell Wall/Membrane/Envelope Metabolism
Organism: an organism or community that the file does not name
3 reactions and 3 genes.
The model file names no subsystems; reactions are grouped by the subsystem or pathway that their identifiers have in BiGG, VMH, KEGG or MetaCyc, so a group may be only a fragment of its pathway.

1. Myo-inositol 1-phosphatase
   H2O + 1D-myo-Inositol 1-phosphate -> Myo-Inositol + Phosphate  (cytosol)
   Genes: k141_11_34

2. UDP-N-acetylglucosamine 1-carboxyvinyltransferase
   Phosphoenolpyruvate + UDP-N-acetyl-D-glucosamine -> Phosphate + UDP-N-acetyl-3-O-(1-carboxyvinyl)-D-glucosamine  (cytosol)
   Genes: k141_40_99

3. UDP-N-acetylglucosamine-N-acetylmuramyl-(pentapeptide)pyrophosphoryl-undecaprenol N-acetylglucosamine transferase
   Undecaprenyl-diphospho-N-acetylmuramoyl-L-alanyl-gamma-D-glutamyl-L-lysyl-D-alanyl-D-alanine + UDP-N-acetyl-D-glucosamine <-> Undecaprenyl-diphospho-N-acetylmuramoyl-(N-acetylglucosamine)-L-alanyl-gamma-D-glutamyl-L-lysyl-D-alanyl-D-alanine + UDP + H+  (cytosol)
   Genes: k141_58_214

Genes: k141_11_34, k141_40_99, k141_58_214